Pathway: Biosynthesis of various antibiotics - Bacillus amyloliquefaciens DSM 7
KEGG pathway bao00998
Organism: Bacillus amyloliquefaciens DSM 7 (Prokaryotes > Bacteria > Bacilli > Bacillus)
Derived from the reference map by orthology, which does not show that the pathway is active here.
Class: Metabolism > Biosynthesis of other secondary metabolites

## Bacilysin biosynthesis, prephenate => bacilysin (module M00787, complete in this genome)
1. Prephenate => 3-[(4R)-4-Hydroxycyclohexa-1,5-dien-1-yl]-2-oxopropanoate. Prephenate <=> 3-[(4R)-4-Hydroxycyclohexa-1,5-dien-1-yl]-2-oxopropanoate + CO2 (R10934, EC 4.1.1.100). Catalysed by prephenate decarboxylase: bacA (BAMF_3607).
2. 3-[(4R)-4-Hydroxycyclohexa-1,5-dien-1-yl]-2-oxopropanoate <=> 3-[(1E,4R)-4-Hydroxycyclohex-2-en-1-ylidene]-2-oxopropanoate (R11065, EC 5.3.3.19). Catalysed by 3-[(4R)-4-hydroxycyclohexa-1,5-dien-1-yl]-2-oxopropanoate isomerase: bacB (BAMF_3606).
3. 3-[(1E,4R)-4-Hydroxycyclohex-2-en-1-ylidene]-2-oxopropanoate => (3E)-3-[(1R,5R,6S)-5-Hydroxy-7-oxabicyclo[4.1.0]heptan-2-ylidene]-2-oxopropanoate. Reaction R11066. No gene is listed for this step.
4. (3E)-3-[(1R,5R,6S)-5-Hydroxy-7-oxabicyclo[4.1.0]heptan-2-ylidene]-2-oxopropanoate => 3-[(1R,2S,5R,6S)-5-Hydroxy-7-oxabicyclo[4.1.0]heptan-2-yl]-2-oxopropanoate. (3E)-3-[(1R,5R,6S)-5-Hydroxy-7-oxabicyclo[4.1.0]heptan-2-ylidene]-2-oxopropanoate + NADH + H+ <=> 3-[(1R,2S,5R,6S)-5-Hydroxy-7-oxabicyclo[4.1.0]heptan-2-yl]-2-oxopropanoate + NAD+ (R11067). Catalysed by bacilysin biosynthesis oxidoreductase BacG: ywfH (BAMF_3601).
5. 3-[(1R,2S,5R,6S)-5-Hydroxy-7-oxabicyclo[4.1.0]heptan-2-yl]-2-oxopropanoate => L-Dihydroanticapsin. 3-[(1R,2S,5R,6S)-5-Hydroxy-7-oxabicyclo[4.1.0]heptan-2-yl]-2-oxopropanoate + L-Phenylalanine <=> L-Dihydroanticapsin + Phenylpyruvate (R11068). Catalysed by bacilysin biosynthesis transaminase BacF: bacF (BAMF_3602).
6. L-Dihydroanticapsin => L-Anticapsin. L-Dihydroanticapsin + NAD+ <=> L-Anticapsin + NADH + H+ (R10917, EC 1.1.1.385). Catalysed by dihydroanticapsin dehydrogenase: bacC (BAMF_3605).
7. L-Anticapsin => Bacilysin. L-Anticapsin + L-Alanine + ATP <=> Bacilysin + Orthophosphate + ADP (R11064, EC 6.3.2.49). Catalysed by L-alanine-L-anticapsin ligase: bacD (BAMF_3604).

## Further reactions
* Anthraniloyl-CoA => 2-Methylquinolin-4-ol. Anthraniloyl-CoA + 2 Malonyl-CoA <=> 2-Methylquinolin-4-ol + 3 CO2 + 3 CoA (R12049, EC 2.3.1.-). Catalysed by acyl carrier protein: acpA (BAMF_1664).

## Modules complete in this genome
* Bacilysin biosynthesis, prephenate => bacilysin (M00787)
